Biosynthesis of secondary metabolites - Pseudolactococcus raffinolactis (part 2 of 2)
KEGG pathway lrn01110
Organism: Pseudolactococcus raffinolactis (Prokaryotes > Bacteria > Bacilli > Pseudolactococcus)
Genes are placed on KEGG's reference pathway by orthology. The organism may not use every step.

## Further reactions
* Pyruvate <=> Acetyl-CoA. Pyruvate + CoA + NAD+ <=> Acetyl-CoA + CO2 + NADH + H+ (R00209, EC 1.2.1.104). Catalysed by pyruvate dehydrogenase E1 component subunit alpha: CMV25_01690; pyruvate dehydrogenase E1 component subunit beta: CMV25_01685; dihydrolipoyl dehydrogenase: lpdA; pyruvate dehydrogenase E2 component (dihydrolipoyllysine-residue acetyltransferase): CMV25_01680.
* Pyruvate <=> Acetyl-CoA. 2 Reduced ferredoxin + Acetyl-CoA + CO2 + 2 H+ <=> 2 Oxidized ferredoxin + Pyruvate + CoA (R01196, EC 1.2.7.1). Catalysed by pyruvate-ferredoxin/flavodoxin oxidoreductase: nifJ (CMV25_02425), nifJ (CMV25_08245).
* L-Tyrosine <=> 3-(4-Hydroxyphenyl)pyruvate. L-Tyrosine + 2-Oxoglutarate <=> 3-(4-Hydroxyphenyl)pyruvate + L-Glutamate (R00734, EC 2.6.1.9). Catalysed by histidinol-phosphate aminotransferase: CMV25_03430, CMV25_05280.
* Dimethylallyl diphosphate <=> tRNA containing 6-isopentenyladenosine. Dimethylallyl diphosphate + tRNA adenine <=> Diphosphate + tRNA containing 6-isopentenyladenosine (R01122, EC 2.5.1.75). Catalysed by tRNA dimethylallyltransferase: CMV25_02815.
* Dimethylallyl diphosphate <=> 1-Hydroxy-2-methyl-2-butenyl 4-diphosphate. Dimethylallyl diphosphate + 2 Oxidized ferredoxin + H2O <=> 1-Hydroxy-2-methyl-2-butenyl 4-diphosphate + 2 Reduced ferredoxin + 2 H+ (R08210, EC 1.17.7.4). Catalysed by 4-hydroxy-3-methylbut-2-en-1-yl diphosphate reductase: CMV25_02560.
* (S)-2-Acetolactate <=> (R)-Acetoin. (S)-2-Acetolactate <=> (R)-Acetoin + CO2 (R02948, EC 4.1.1.5). Catalysed by acetolactate decarboxylase: budA (CMV25_09895).
* L-Valine <=> 3-Methyl-2-oxobutanoic acid. L-Valine + Pyruvate <=> 3-Methyl-2-oxobutanoic acid + L-Alanine (R01215, EC 2.6.1.66). Catalysed by alanine-synthesizing transaminase: CMV25_06685.
* 2-Oxoglutarate <=> Succinyl-CoA. 2-Oxoglutarate + CoA + NAD+ <=> Succinyl-CoA + CO2 + NADH + H+ (R08549, EC 1.2.1.105). Catalysed by dihydrolipoyl dehydrogenase: lpdA.
* L-Glutamate <=> 2-Oxoglutarate. 2 L-Glutamate + NADP+ <=> L-Glutamine + 2-Oxoglutarate + NADPH + H+ (R00114, EC 1.4.1.13). Catalysed by glutamate synthase (NADPH) large chain: CMV25_01035; glutamate synthase (NADPH) small chain: CMV25_01030.
* L-Glutamate <=> L-Glutamyl 5-phosphate. ATP + L-Glutamate <=> ADP + L-Glutamyl 5-phosphate (R00239, EC 2.7.2.11). Catalysed by glutamate 5-kinase: proB (CMV25_01215).
* L-Glutamate <=> N-Acetyl-L-glutamate. Acetyl-CoA + L-Glutamate <=> CoA + N-Acetyl-L-glutamate (R00259, EC 2.3.1.1). Catalysed by glutamate N-acetyltransferase / amino-acid N-acetyltransferase: CMV25_00040.
* N-Acetyl-L-glutamate <=> N-Acetyl-L-glutamate 5-phosphate. ATP + N-Acetyl-L-glutamate <=> ADP + N-Acetyl-L-glutamate 5-phosphate (R02649, EC 2.7.2.8). Catalysed by acetylglutamate kinase: argB (CMV25_00030).
* 3-Phospho-D-glycerate <=> 3-Phospho-D-glyceroyl phosphate. ATP + 3-Phospho-D-glycerate <=> ADP + 3-Phospho-D-glyceroyl phosphate (R01512, EC 2.7.2.3). Catalysed by phosphoglycerate kinase: pgk (CMV25_04615).
* 3-Phospho-D-glycerate <=> 3-Phosphonooxypyruvate. 3-Phospho-D-glycerate + NAD+ <=> 3-Phosphonooxypyruvate + NADH + H+ (R01513, EC 1.1.1.95). Catalysed by D-3-phosphoglycerate dehydrogenase / 2-oxoglutarate reductase: CMV25_08645.
* L-Serine <=> Pyruvate. L-Serine <=> Pyruvate + Ammonia (R00220, EC 4.3.1.17, 4.3.1.19). Catalysed by L-serine dehydratase: sdaAB (CMV25_01450), sdaAA (CMV25_01455); threonine dehydratase: CMV25_04070.
* L-Serine <=> O-Phospho-L-serine. O-Phospho-L-serine + H2O <=> L-Serine + Orthophosphate (R00582, EC 3.1.3.3). Catalysed by phosphoserine phosphatase: serB (CMV25_05310); phosphoserine phosphatase: CMV25_01155.
* O-Phospho-L-serine <=> 3-Phosphonooxypyruvate. O-Phospho-L-serine + 2-Oxoglutarate <=> 3-Phosphonooxypyruvate + L-Glutamate (R04173, EC 2.6.1.52). Catalysed by phosphoserine aminotransferase: CMV25_08640.
* L-Cystathionine <=> L-Homocysteine. L-Cystathionine + H2O <=> L-Homocysteine + Ammonia + Pyruvate (R01286, EC 4.4.1.13). Catalysed by cysteine-S-conjugate beta-lyase: CMV25_07990.
* L-Homocysteine <=> L-Methionine. 5-Methyltetrahydrofolate + L-Homocysteine <=> Tetrahydrofolate + L-Methionine (R00946, EC 2.1.1.13). Catalysed by 5-methyltetrahydrofolate--homocysteine methyltransferase: CMV25_08920.
* 2-(2'-Methylthio)ethylmalic acid <=> 3-(2'-Methylthio)ethylmalic acid (R08620, EC 4.2.1.170). Catalysed by 3-isopropylmalate/(R)-2-methylmalate dehydratase large subunit: leuC.
* 2-Oxo-5-methylthiopentanoic acid <=> Homomethionine. 2-Oxo-5-methylthiopentanoic acid + L-Amino acid <=> Homomethionine + 2-Oxo acid (R08622, EC 2.6.1.-). Catalysed by branched-chain amino acid aminotransferase: CMV25_10175.
* L-Homocysteine <=> L-Methionine. 5-Methyltetrahydropteroyltri-L-glutamate + L-Homocysteine <=> Tetrahydropteroyltri-L-glutamate + L-Methionine (R04405, EC 2.1.1.14). Catalysed by 5-methyltetrahydropteroyltriglutamate--homocysteine methyltransferase: CMV25_09600.
* L-Homocysteine <=> L-Methionine. S-Methyl-L-methionine + L-Homocysteine <=> 2 L-Methionine (R11063, EC 2.1.1.10). Catalysed by homocysteine S-methyltransferase: CMV25_01795.
* D-Glycerate <=> 2-Phospho-D-glycerate. D-Glycerate + ATP <=> 2-Phospho-D-glycerate + ADP (R08572, EC 2.7.1.165). Catalysed by glycerate 2-kinase: CMV25_05075.
* 2-Phospho-D-glycerate <=> Phosphoenolpyruvate. 2-Phospho-D-glycerate <=> Phosphoenolpyruvate + H2O (R00658, EC 4.2.1.11). Catalysed by enolase 1/2/3: CMV25_02720.
* 2-Phospho-D-glycerate <=> 3-Phospho-D-glycerate (R01518, EC 5.4.2.11). Catalysed by 2,3-bisphosphoglycerate-dependent phosphoglycerate mutase: CMV25_07165.
* Ammonia <=> Carbamoyl phosphate. ATP + Ammonia + HCO3- <=> ADP + Carbamoyl phosphate + H2O (R00150, EC 2.7.2.2). Catalysed by carbamate kinase: CMV25_06410.
* Ammonia <=> L-Glutamine. L-Glutamine + H2O <=> L-Glutamate + Ammonia (R00256, EC 6.3.5.5). Catalysed by carbamoyl-phosphate synthase large subunit: CMV25_09280; carbamoyl-phosphate synthase small subunit: CMV25_09275.
* L-Proline <=> (S)-1-Pyrroline-5-carboxylate. L-Proline + NAD+ <=> (S)-1-Pyrroline-5-carboxylate + NADH + H+ (R01248, EC 1.5.1.2). Catalysed by pyrroline-5-carboxylate reductase: CMV25_03785.
* L-Proline <=> (S)-1-Pyrroline-5-carboxylate. L-Proline + NADP+ <=> (S)-1-Pyrroline-5-carboxylate + NADPH + H+ (R01251, EC 1.5.1.2). Catalysed by pyrroline-5-carboxylate reductase: CMV25_03785.
* ATP + Glycerol <=> ADP + sn-Glycerol 3-phosphate (R00847, EC 2.7.1.30). Catalysed by glycerol kinase: glpK (CMV25_09950).
* Phosphatidylserine <=> Phosphatidylethanolamine. Phosphatidylserine <=> Phosphatidylethanolamine + CO2 (R02055, EC 4.1.1.65). Catalysed by phosphatidylserine decarboxylase: CMV25_06405.
* Phosphatidate <=> CDP-diacylglycerol. CTP + Phosphatidate <=> Diphosphate + CDP-diacylglycerol (R01799, EC 2.7.7.41). Catalysed by phosphatidate cytidylyltransferase: CMV25_05045.
* Phosphatidate <=> 1-Acyl-sn-glycerol 3-phosphate. Phosphatidate + CoA <=> 1-Acyl-sn-glycerol 3-phosphate + Acyl-CoA (R02241, EC 2.3.1.51). Catalysed by 1-acyl-sn-glycerol-3-phosphate acyltransferase: CMV25_04735.
* 1,2-Diacyl-sn-glycerol <=> Phosphatidate. ATP + 1,2-Diacyl-sn-glycerol <=> ADP + Phosphatidate (R02240, EC 2.7.1.107). Catalysed by diacylglycerol kinase (ATP): CMV25_08475.
* ADP <=> ATP. ATP + NDP <=> ADP + Nucleoside triphosphate (R00331, EC 2.7.4.6). Catalysed by nucleoside-diphosphate kinase: CMV25_00110.
* L-Glutamate 5-semialdehyde <=> L-Glutamyl 5-phosphate. L-Glutamate 5-semialdehyde + Orthophosphate + NADP+ <=> L-Glutamyl 5-phosphate + NADPH + H+ (R03313, EC 1.2.1.41). Catalysed by glutamate-5-semialdehyde dehydrogenase: CMV25_01200.
* N-Acetyl-L-glutamate 5-semialdehyde <=> N-Acetyl-L-glutamate 5-phosphate. N-Acetyl-L-glutamate 5-semialdehyde + Orthophosphate + NADP+ <=> N-Acetyl-L-glutamate 5-phosphate + NADPH + H+ (R03443, EC 1.2.1.38). Catalysed by N-acetyl-gamma-glutamyl-phosphate reductase: CMV25_00045.
* sn-Glycerol 3-phosphate <=> Glycerone phosphate. sn-Glycerol 3-phosphate + NAD+ <=> Glycerone phosphate + NADH + H+ (R00842, EC 1.1.1.94). Catalysed by glycerol-3-phosphate dehydrogenase (NAD(P)+): CMV25_10525.
* sn-Glycerol 3-phosphate <=> Glycerone phosphate. sn-Glycerol 3-phosphate + NADP+ <=> Glycerone phosphate + NADPH + H+ (R00844, EC 1.1.1.94). Catalysed by glycerol-3-phosphate dehydrogenase (NAD(P)+): CMV25_10525.
* sn-Glycerol 3-phosphate <=> Glycerone phosphate. sn-Glycerol 3-phosphate + Oxygen <=> Glycerone phosphate + Hydrogen peroxide (R00846, EC 1.1.3.21). Catalysed by alpha-glycerophosphate oxidase: CMV25_09955.
* sn-Glycerol 3-phosphate <=> 1-Acyl-sn-glycerol 3-phosphate. Acyl phosphate + sn-Glycerol 3-phosphate <=> 1-Acyl-sn-glycerol 3-phosphate + Orthophosphate (R12241, EC 2.3.1.275). Catalysed by acyl phosphate:glycerol-3-phosphate acyltransferase: CMV25_10295.
* D-Ribulose 5-phosphate <=> D-Xylulose 5-phosphate (R01529, EC 5.1.3.1). Catalysed by ribulose-phosphate 3-epimerase: CMV25_07950.
* D-Fructose 6-phosphate <=> D-Fructose 1,6-bisphosphate. ATP + D-Fructose 6-phosphate <=> ADP + D-Fructose 1,6-bisphosphate (R00756, EC 2.7.1.11). Catalysed by 6-phosphofructokinase 1: pfkA (CMV25_10505).
* D-Fructose 1,6-bisphosphate <=> Glycerone phosphate + D-Glyceraldehyde 3-phosphate (R01068, EC 4.1.2.13). Catalysed by fructose-bisphosphate aldolase, class II: fba (CMV25_02665).
* D-Glyceraldehyde 3-phosphate <=> Glycerone phosphate (R01015, EC 5.3.1.1). Catalysed by triosephosphate isomerase (TIM): CMV25_07055.
* D-Glyceraldehyde 3-phosphate <=> 3-Phospho-D-glyceroyl phosphate. D-Glyceraldehyde 3-phosphate + Orthophosphate + NAD+ <=> 3-Phospho-D-glyceroyl phosphate + NADH + H+ (R01061, EC 1.2.1.12). Catalysed by glyceraldehyde 3-phosphate dehydrogenase (phosphorylating): gap (CMV25_04010).
* D-Glyceraldehyde 3-phosphate + D-Fructose 6-phosphate <=> D-Erythrose 4-phosphate + D-Xylulose 5-phosphate. D-Fructose 6-phosphate + D-Glyceraldehyde 3-phosphate <=> D-Erythrose 4-phosphate + D-Xylulose 5-phosphate (R01067, EC 2.2.1.1). Catalysed by transketolase: tkt (CMV25_09235), CMV25_10615, CMV25_10620.
* D-Glyceraldehyde 3-phosphate + Sedoheptulose 7-phosphate <=> D-Xylulose 5-phosphate + D-Ribose 5-phosphate. Sedoheptulose 7-phosphate + D-Glyceraldehyde 3-phosphate <=> D-Ribose 5-phosphate + D-Xylulose 5-phosphate (R01641, EC 2.2.1.1). Catalysed by transketolase: tkt, CMV25_10615, CMV25_10620.
* D-Ribose 5-phosphate <=> 5-Phospho-alpha-D-ribose 1-diphosphate. ATP + D-Ribose 5-phosphate <=> AMP + 5-Phospho-alpha-D-ribose 1-diphosphate (R01049, EC 2.7.6.1). Catalysed by ribose-phosphate pyrophosphokinase: CMV25_08065, CMV25_08715.
* D-Ribose 5-phosphate <=> D-Ribulose 5-phosphate (R01056, EC 5.3.1.6). Catalysed by ribose 5-phosphate isomerase A: CMV25_03955; ribose 5-phosphate isomerase B: CMV25_06985.
* D-Fructose 6-phosphate <=> D-Fructose 1,6-bisphosphate. D-Fructose 1,6-bisphosphate + H2O <=> D-Fructose 6-phosphate + Orthophosphate (R00762, EC 3.1.3.11). Catalysed by fructose-1,6-bisphosphatase III: CMV25_10660.
* 2-Oxoadipate <=> Glutaryl-CoA. 2-Oxoadipate + CoA + NAD+ <=> Glutaryl-CoA + CO2 + NADH + H+ (R01933, EC 1.2.1.-). Catalysed by dihydrolipoyl dehydrogenase: lpdA.
* Indole <=> L-Tryptophan. L-Serine + Indole <=> L-Tryptophan + H2O (R00674, EC 4.2.1.20). Catalysed by tryptophan synthase alpha chain: CMV25_01300; tryptophan synthase beta chain: trpB.
* Agmatine <=> N-Carbamoylputrescine. Agmatine + H2O <=> N-Carbamoylputrescine + Ammonia (R01416, EC 3.5.3.12). Catalysed by agmatine deiminase: aguA (CMV25_06400).
* Prephenate <=> 3-(4-Hydroxyphenyl)pyruvate. Prephenate + NAD+ <=> 3-(4-Hydroxyphenyl)pyruvate + CO2 + NADH + H+ (R01728, EC 1.3.1.12). Catalysed by prephenate dehydrogenase: CMV25_09820.
* Isocitrate <=> Oxalosuccinate. Isocitrate + NADP+ <=> Oxalosuccinate + NADPH + H+ (R01899, EC 1.1.1.42). Catalysed by isocitrate dehydrogenase: CMV25_10810.
* Oxalosuccinate <=> 2-Oxoglutarate. Oxalosuccinate <=> 2-Oxoglutarate + CO2 (R00268, EC 1.1.1.42). Catalysed by isocitrate dehydrogenase: CMV25_10810.
* D-Glucose 1-phosphate <=> alpha-D-Glucose 6-phosphate (R00959, EC 5.4.2.2). Catalysed by phosphoglucomutase: CMV25_02205.
* alpha-D-Glucose 6-phosphate <=> beta-D-Glucose 6-phosphate (R02739, EC 5.3.1.9). Catalysed by glucose-6-phosphate isomerase: CMV25_07535.
* beta-D-Glucose 6-phosphate <=> D-Glucono-1,5-lactone 6-phosphate. beta-D-Glucose 6-phosphate + NADP+ <=> D-Glucono-1,5-lactone 6-phosphate + NADPH + H+ (R02736, EC 1.1.1.363, 1.1.1.49). Catalysed by glucose-6-phosphate 1-dehydrogenase: CMV25_08030.
* D-Glucono-1,5-lactone 6-phosphate <=> 6-Phospho-D-gluconate. D-Glucono-1,5-lactone 6-phosphate + H2O <=> 6-Phospho-D-gluconate (R02035, EC 3.1.1.31). Catalysed by 6-phosphogluconolactonase: CMV25_09915.
* 6-Phospho-D-gluconate <=> D-Ribulose 5-phosphate. 6-Phospho-D-gluconate + NADP+ <=> D-Ribulose 5-phosphate + CO2 + NADPH + H+ (R01528, EC 1.1.1.44). Catalysed by 6-phosphogluconate dehydrogenase: CMV25_06815.
* 6-Phospho-D-gluconate <=> D-Ribulose 5-phosphate. 6-Phospho-D-gluconate + NAD+ <=> D-Ribulose 5-phosphate + CO2 + NADH + H+ (R10221, EC 1.1.1.343). Catalysed by 6-phosphogluconate dehydrogenase: CMV25_06815.
* beta-D-Glucose 6-phosphate <=> D-Glucono-1,5-lactone 6-phosphate. beta-D-Glucose 6-phosphate + NAD+ <=> D-Glucono-1,5-lactone 6-phosphate + NADH + H+ (R10907, EC 1.1.1.363). Catalysed by glucose-6-phosphate 1-dehydrogenase: CMV25_08030.
* alpha-D-Glucose 6-phosphate <=> beta-D-Fructose 6-phosphate (R02740, EC 5.3.1.9). Catalysed by glucose-6-phosphate isomerase: CMV25_07535.
* alpha-D-Glucose 6-phosphate <=> D-Fructose 6-phosphate (R13199, EC 5.3.1.9). Catalysed by glucose-6-phosphate isomerase: CMV25_07535.
* D-Glucose 1-phosphate <=> D-Glucose 6-phosphate (R08639, EC 5.4.2.2). Catalysed by phosphoglucomutase: CMV25_02205.
* D-Glucose 6-phosphate <=> D-Glucose. ATP + D-Glucose <=> ADP + D-Glucose 6-phosphate (R00299, EC 2.7.1.2). Catalysed by glucokinase: CMV25_08850.
* D-Gluconic acid <=> 6-Phospho-D-gluconate. ATP + D-Gluconic acid <=> ADP + 6-Phospho-D-gluconate (R01737, EC 2.7.1.12). Catalysed by gluconokinase: CMV25_09230.
* D-Glucose 6-phosphate <=> D-Fructose 6-phosphate (R00771, EC 5.3.1.9). Catalysed by glucose-6-phosphate isomerase: CMV25_07535.
* 1D-myo-Inositol 3-phosphate <=> myo-Inositol. 1D-myo-Inositol 3-phosphate + H2O <=> myo-Inositol + Orthophosphate (R01187, EC 3.1.3.25). Catalysed by myo-inositol-1(or 4)-monophosphatase: CMV25_03810.
* Starch <=> D-Glucose 1-phosphate. Starch + Orthophosphate <=> Amylose + D-Glucose 1-phosphate (R02111, EC 2.4.1.1). Catalysed by glycogen phosphorylase: CMV25_07510; 4-alpha-glucanotransferase: CMV25_03705.
* Starch <=> Maltose + Dextrin. Starch <=> Dextrin + Maltose (R02112, EC 3.2.1.1, 3.2.1.133). Catalysed by alpha-amylase: CMV25_10925; cyclomaltodextrinase / maltogenic alpha-amylase / neopullulanase: CMV25_09085.
* Maltodextrin <=> Maltose. Maltodextrin + H2O <=> Maltose (R11262, EC 3.2.1.1, 3.2.1.133). Catalysed by alpha-amylase: CMV25_10925; cyclomaltodextrinase / maltogenic alpha-amylase / neopullulanase: CMV25_09085.
* L-Homoserine <=> O-Succinyl-L-homoserine. Succinyl-CoA + L-Homoserine <=> CoA + O-Succinyl-L-homoserine (R01777, EC 2.3.1.46). Catalysed by homoserine O-succinyltransferase/O-acetyltransferase: CMV25_09395.
* O-Succinyl-L-homoserine <=> Succinate + L-Cystathionine. O-Succinyl-L-homoserine + L-Cysteine <=> L-Cystathionine + Succinate (R03260, EC 2.5.1.48). Catalysed by cystathionine gamma-synthase: CMV25_07985.
* L-Threonine <=> 2-Oxobutanoate. L-Threonine <=> 2-Oxobutanoate + Ammonia (R00996, EC 4.3.1.19). Catalysed by threonine dehydratase: CMV25_04070.
* Aminofructose 6-phosphate <=> Iminoerythrose 4-phosphate. Aminofructose 6-phosphate + D-Ribose 5-phosphate <=> Iminoerythrose 4-phosphate + Sedoheptulose 7-phosphate (R06590, EC 2.2.1.1). Catalysed by transketolase: tkt, CMV25_10615, CMV25_10620.
* AMP <=> ADP. ATP + AMP <=> 2 ADP (R00127, EC 2.7.4.3). Catalysed by adenylate kinase: CMV25_04140.
* IMP <=> 1-(5'-Phosphoribosyl)-5-formamido-4-imidazolecarboxamide. IMP + H2O <=> 1-(5'-Phosphoribosyl)-5-formamido-4-imidazolecarboxamide (R01127, EC 3.5.4.10). Catalysed by phosphoribosylaminoimidazolecarboxamide formyltransferase / IMP cyclohydrolase: CMV25_10610.
* IMP <=> Xanthosine 5'-phosphate. IMP + NAD+ + H2O <=> Xanthosine 5'-phosphate + NADH + H+ (R01130, EC 1.1.1.205). Catalysed by IMP dehydrogenase: CMV25_05830.
* Xanthosine 5'-phosphate <=> Xanthine. Xanthosine 5'-phosphate + Diphosphate <=> Xanthine + 5-Phospho-alpha-D-ribose 1-diphosphate (R02142, EC 2.4.2.22, 2.4.2.8). Catalysed by hypoxanthine phosphoribosyltransferase: hpt (CMV25_05165); xanthine phosphoribosyltransferase: CMV25_07895.
* Xanthosine <=> Xanthine. Xanthosine + Orthophosphate <=> Xanthine + alpha-D-Ribose 1-phosphate (R02297, EC 2.4.2.1). Catalysed by purine-nucleoside phosphorylase: CMV25_00465; purine-nucleoside phosphorylase: deoD (CMV25_00460).
* (S)-Lactate <=> Pyruvate. (S)-Lactate + NAD+ <=> Pyruvate + NADH + H+ (R00703, EC 1.1.1.27). Catalysed by L-lactate dehydrogenase: CMV25_00145, CMV25_07125.
* Ethanol <=> Acetaldehyde. Ethanol + NAD+ <=> Acetaldehyde + NADH + H+ (R00754, EC 1.1.1.1). Catalysed by acetaldehyde dehydrogenase / alcohol dehydrogenase: CMV25_06010.
* 5-Phosphoribosylamine <=> 5-Phospho-alpha-D-ribose 1-diphosphate. 5-Phosphoribosylamine + Diphosphate + L-Glutamate <=> L-Glutamine + 5-Phospho-alpha-D-ribose 1-diphosphate + H2O (R01072, EC 2.4.2.14). Catalysed by amidophosphoribosyltransferase: CMV25_00635.
* L-Leucine <=> 4-Methyl-2-oxopentanoate. L-Leucine + 2-Oxoglutarate <=> 4-Methyl-2-oxopentanoate + L-Glutamate (R01090, EC 2.6.1.42). Catalysed by branched-chain amino acid aminotransferase: CMV25_10175.
* alpha-D-Glucose <=> beta-D-Glucose (R01602, EC 5.1.3.3). Catalysed by aldose 1-epimerase: CMV25_03470, CMV25_10680, CMV25_11055.
* beta-D-Glucose <=> beta-D-Glucose 6-phosphate. ATP + beta-D-Glucose <=> ADP + beta-D-Glucose 6-phosphate (R01600, EC 2.7.1.2). Catalysed by glucokinase: CMV25_08850.
* Apo-[acyl-carrier protein] <=> Acyl-carrier protein. CoA + Apo-[acyl-carrier protein] <=> Adenosine 3',5'-bisphosphate + Acyl-carrier protein (R01625, EC 2.7.8.7). Catalysed by holo-[acyl-carrier protein] synthase: CMV25_01270.
* alpha-D-Glucose <=> alpha-D-Glucose 6-phosphate. ATP + alpha-D-Glucose <=> ADP + alpha-D-Glucose 6-phosphate (R01786, EC 2.7.1.2). Catalysed by glucokinase: CMV25_08850.
* N-Acetylornithine <=> N-Acetyl-L-glutamate 5-semialdehyde. N-Acetylornithine + 2-Oxoglutarate <=> N-Acetyl-L-glutamate 5-semialdehyde + L-Glutamate (R02283, EC 2.6.1.11). Catalysed by acetylornithine/N-succinyldiaminopimelate aminotransferase: argD (CMV25_00035).
* N6-Acetyl-LL-2,6-diaminoheptanedioate <=> LL-2,6-Diaminoheptanedioate. N6-Acetyl-LL-2,6-diaminoheptanedioate + H2O <=> Acetate + LL-2,6-Diaminoheptanedioate (R02733, EC 3.5.1.47). Catalysed by N-acetyldiaminopimelate deacetylase: CMV25_04545.
* 5-Phosphoribosylamine <=> 5'-Phosphoribosylglycinamide. ATP + 5-Phosphoribosylamine + Glycine <=> ADP + Orthophosphate + 5'-Phosphoribosylglycinamide (R04144, EC 6.3.4.13). Catalysed by phosphoribosylamine---glycine ligase: CMV25_00435.
* 5'-Phosphoribosylglycinamide <=> 5'-Phosphoribosyl-N-formylglycinamide. 10-Formyltetrahydrofolate + 5'-Phosphoribosylglycinamide <=> Tetrahydrofolate + 5'-Phosphoribosyl-N-formylglycinamide (R04325, EC 2.1.2.2). Catalysed by phosphoribosylglycinamide formyltransferase 1: CMV25_09490.
* 5'-Phosphoribosyl-N-formylglycinamide <=> 2-(Formamido)-N1-(5'-phosphoribosyl)acetamidine. ATP + 5'-Phosphoribosyl-N-formylglycinamide + L-Glutamine + H2O <=> ADP + Orthophosphate + 2-(Formamido)-N1-(5'-phosphoribosyl)acetamidine + L-Glutamate (R04463, EC 6.3.5.3). Catalysed by phosphoribosylformylglycinamidine synthase: CMV25_09330.
* 2-(Formamido)-N1-(5'-phosphoribosyl)acetamidine <=> Aminoimidazole ribotide. ATP + 2-(Formamido)-N1-(5'-phosphoribosyl)acetamidine <=> ADP + Orthophosphate + Aminoimidazole ribotide (R04208, EC 6.3.3.1). Catalysed by phosphoribosylformylglycinamidine cyclo-ligase: CMV25_09485.
* Aminoimidazole ribotide <=> 5-Carboxyamino-1-(5-phospho-D-ribosyl)imidazole. ATP + Aminoimidazole ribotide + HCO3- <=> ADP + Orthophosphate + 5-Carboxyamino-1-(5-phospho-D-ribosyl)imidazole (R07404, EC 6.3.4.18). Catalysed by 5-(carboxyamino)imidazole ribonucleotide synthase: CMV25_00425.
* 5-Carboxyamino-1-(5-phospho-D-ribosyl)imidazole <=> 1-(5-Phospho-D-ribosyl)-5-amino-4-imidazolecarboxylate (R07405, EC 5.4.99.18). Catalysed by 5-(carboxyamino)imidazole ribonucleotide mutase: purE (CMV25_00430).
* 1-(5-Phospho-D-ribosyl)-5-amino-4-imidazolecarboxylate <=> 1-(5'-Phosphoribosyl)-5-amino-4-(N-succinocarboxamide)-imidazole. ATP + 1-(5-Phospho-D-ribosyl)-5-amino-4-imidazolecarboxylate + L-Aspartate <=> ADP + Orthophosphate + 1-(5'-Phosphoribosyl)-5-amino-4-(N-succinocarboxamide)-imidazole (R04591, EC 6.3.2.6). Catalysed by phosphoribosylaminoimidazole-succinocarboxamide synthase: CMV25_09325.
* 1-(5'-Phosphoribosyl)-5-amino-4-(N-succinocarboxamide)-imidazole <=> 1-(5'-Phosphoribosyl)-5-amino-4-imidazolecarboxamide. 1-(5'-Phosphoribosyl)-5-amino-4-(N-succinocarboxamide)-imidazole <=> Fumarate + 1-(5'-Phosphoribosyl)-5-amino-4-imidazolecarboxamide (R04559, EC 4.3.2.2). Catalysed by adenylosuccinate lyase: CMV25_00420.
* 1-(5'-Phosphoribosyl)-5-amino-4-imidazolecarboxamide <=> 1-(5'-Phosphoribosyl)-5-formamido-4-imidazolecarboxamide. 10-Formyltetrahydrofolate + 1-(5'-Phosphoribosyl)-5-amino-4-imidazolecarboxamide <=> Tetrahydrofolate + 1-(5'-Phosphoribosyl)-5-formamido-4-imidazolecarboxamide (R04560, EC 2.1.2.3). Catalysed by phosphoribosylaminoimidazolecarboxamide formyltransferase / IMP cyclohydrolase: CMV25_10610.
* N6-Acetyl-LL-2,6-diaminoheptanedioate <=> N-Acetyl-L-2-amino-6-oxopimelate. N6-Acetyl-LL-2,6-diaminoheptanedioate + 2-Oxoglutarate <=> N-Acetyl-L-2-amino-6-oxopimelate + L-Glutamate (R04467, EC 2.6.1.-). Catalysed by aminotransferase: CMV25_04960.
* UDP-glucose <=> D-Glucose 1-phosphate. UTP + D-Glucose 1-phosphate <=> Diphosphate + UDP-glucose (R00289, EC 2.7.7.9). Catalysed by UTP--glucose-1-phosphate uridylyltransferase: galU (CMV25_10530).
* D-Fructose <=> D-Fructose 6-phosphate. ATP + D-Fructose <=> ADP + D-Fructose 6-phosphate (R00760, EC 2.7.1.4). Catalysed by fructokinase: CMV25_00250, CMV25_11165.
* Sucrose <=> D-Fructose. Sucrose + H2O <=> D-Fructose + D-Glucose (R00801, EC 3.2.1.20, 3.2.1.26). Catalysed by alpha-glucosidase: CMV25_09100; beta-fructofuranosidase: CMV25_00260, CMV25_11155.
* Enzyme N6-(dihydrolipoyl)lysine + NAD+ <=> Enzyme N6-(lipoyl)lysine + NADH + H+ (R07618, EC 1.8.1.4). Catalysed by dihydrolipoyl dehydrogenase: lpdA.
* Sinigrin-6-phosphate + H2O <=> Allyl isothiocyanate + Sulfate + D-Glucose 6-phosphate (R13792, EC 3.2.1.86). Catalysed by 6-phospho-beta-glucosidase: CMV25_03790, CMV25_04460, CMV25_05855, CMV25_07195, CMV25_07355, CMV25_10790.

## Other genes on the map
* CMV25_04910: phosphate acyltransferase [K03621; EC 2.3.1.274]

## Modules complete in this genome
* Valine/isoleucine biosynthesis, pyruvate => valine / 2-oxobutanoate => isoleucine (M00019)
* Cysteine biosynthesis, serine => cysteine (M00021)
* Tryptophan biosynthesis, chorismate => tryptophan (M00023)
* Histidine biosynthesis, PRPP => histidine (M00026)
* Threonine biosynthesis, aspartate => homoserine => threonine (M00018)
* Leucine biosynthesis, 2-oxoisovalerate => 2-oxoisocaproate (M00432)
* dTDP-L-Rha biosynthesis, Glc-1P => dTDP-L-Rha (M00793)
